Path2Models BMID000000142709: Galactose metabolism
Organism: Methylophaga sp. (strain JAM7)
4 reactions and 4 genes.
The model assigns no subsystems; reactions are grouped by the KEGG pathway of their KEGG reaction, so a group may be only a fragment of its pathway. Arrows are two-way because the pipeline did not curate directions.

reaction | equation | compartment | EC | gene rule | PMID
alpha-D-Glucose 1-phosphate 1,6-phosphomutase | alpha-D-glucose 6-phosphate(2-) ⇌ alpha-D-glucose 1-phosphate(2-) | intracellular | 5.4.2.10, 5.4.2.2, 5.4.2.5, 5.4.2.6, 5.4.2.8 | Q7C_2284 or Q7C_2666 | -
UTP:alpha-D-glucose-1-phosphate uridylyltransferase | H(+) + diphosphate(3-) + UDP-D-glucose(2-) ⇌ H(+) + UTP (3-) + alpha-D-glucose 1-phosphate(2-) | intracellular | 2.7.7.9 | Q7C_405 | -
ATP:alpha-D-glucose 6-phosphotransferase | H(+) + alpha-D-glucose 6-phosphate(2-) + ADP ⇌ ATP + alpha-D-glucose | intracellular | 2.7.1.1, 2.7.1.2 | Q7C_1279 | -
alpha-D-Glucose 6-phosphate phosphohydrolase | H2O + alpha-D-glucose 6-phosphate(2-) ⇌ phosphate + alpha-D-glucose | intracellular | 3.1.3.9 | Q7C_1279 | -